Arginine and proline metabolism in Bacillus cereus var. anthracis (strain CI)
Subsystem of Path2Models BMID000000140500, a genome-scale metabolic model of Bacillus cereus var. anthracis (strain CI). It holds 56 reactions and 102 genes.
The model assigns no subsystems; reactions are grouped by the KEGG pathway of their KEGG reaction, so a group may be only a fragment of its pathway. Arrows are two-way because the pipeline did not curate directions.

1. L-Glutamate:ammonia ligase (ADP-forming), EC 6.3.1.2
   H(+) + L-glutamine zwitterion + ADP + phosphate <=> NH4(+) + ATP + L-glutamate  (intracellular)
   Genes: BACI_c36540 or BACI_c04930 or BACI_c30940 or MetaCyc_GHO7_3586_MONOMER

2. L-glutamate:NAD+ oxidoreductase (deaminating), EC 1.4.1.2, 1.4.1.3, 1.4.1.4
   H2O + NAD(+) + L-glutamate <=> H(+) + NADH(2-) + NH4(+) + 2-oxoglutarate  (intracellular)
   Genes: BACI_c15350 or BACI_c05210 or BACI_c15880 or MetaCyc_GHO7_1499_MONOMER

3. N2-Acetyl-L-ornithine:2-oxoglutarate aminotransferase, EC 2.6.1.11
   2-oxoglutarate + N(2)-acetyl-L-ornithine zwitterion <=> 2-acetamido-5-oxopentanoate + L-glutamate  (intracellular)
   Genes: BACI_c41000 or MetaCyc_GHO7_2917_MONOMER or MetaCyc_GHO7_4018_MONOMER

4. N-acetyl-L-glutamate-5-semialdehyde:NADP+ 5-oxidoreductase (phosphrylating), EC 1.2.1.38
   H(+) + N-acetyl-L-gamma-glutamyl phosphate(3-) + NADPH <=> 2-acetamido-5-oxopentanoate + NADP(+) + phosphate  (intracellular)
   Genes: BACI_c41030 or MetaCyc_GHO7_4021_MONOMER

5. (S)-1-pyrroline-5-carboxylate:NADP+ oxidoreductase, EC 1.5.1.12
   2 H2O + (S)-1-pyrroline-5-carboxylate + NADP(+) <=> H(+) + NADPH + L-glutamate  (intracellular)
   Genes: BACI_c03530 or MetaCyc_GHO7_343_MONOMER

6. L-Glutamine amidohydrolase, EC 1.4.1.13, 1.4.7.1, 3.5.1.2, 3.5.1.38, 4.3.3.6, 6.3.5.4, 6.3.5.5
   H2O + L-glutamine zwitterion <=> NH4(+) + L-glutamate  (intracellular)
   Genes: BACI_c04930 or BACI_c30940 or BACI_c36540 or MetaCyc_GHO7_1163_MONOMER or MetaCyc_GHO7_2615_MONOMER or MetaCyc_GHO7_477_MONOMER or MetaCyc_GHO7_505_MONOMER or MetaCyc_GHO7_1166_MONOMER or MetaCyc_GHO7_1713_MONOMER or MetaCyc_GHO7_2156_MONOMER or MetaCyc_GHO7_3030_MONOMER or MetaCyc_GHO7_3769_MONOMER or MetaCyc_GHO7_3770_MONOMER

7. (S)-1-pyrroline-5-carboxylate:NAD+ oxidoreductase, EC 1.5.1.-, 1.5.1.12
   2 H2O + (S)-1-pyrroline-5-carboxylate + NAD(+) <=> H(+) + NADH(2-) + L-glutamate  (intracellular)
   Genes: BACI_c03530

8. acetyl-CoA:L-glutamate N-acetyltransferase, EC 2.1.4.1, 2.3.1.1
   H(+) + CoA + N-acetyl-L-glutamate(2-) <=> acetyl-CoA(4-) + L-glutamate  (intracellular)
   Genes: BACI_c08680 or BACI_c41020 or MetaCyc_GHO7_4020_MONOMER

9. acetyl-CoA:putrescine N-acetyltransferase, EC 2.3.1.57
   H(+) + N-acetylputrescinium + CoA <=> putrescine + acetyl-CoA(4-)  (intracellular)
   Genes: BACI_c19950 or BACI_c26470 or BACI_c50900 or MetaCyc_GHO7_1948_MONOMER or MetaCyc_GHO7_2589_MONOMER or MetaCyc_GHO7_4988_MONOMER

10. S-adenosylmethioninamine:putrescine 3-aminopropyltransferase, EC 2.5.1.16
   H(+) + spermidine(3+) + 5'-S-methyl-5'-thioadenosine <=> putrescine + S-adenosylmethioninaminium  (intracellular)
   Genes: BACI_c51970 or BACI_c53650 or MetaCyc_GHO7_5093_MONOMER or MetaCyc_GHO7_5259_MONOMER

11. S-adenosyl-L-methionine carboxy-lyase [(5-deoxy-5-adenosyl)(3-aminopropyl)methylsulfonium-forming], EC 4.1.1.50
   H(+) + S-adenosyl-L-methionine <=> CO(2) + S-adenosylmethioninaminium  (intracellular)
   Genes: BACI_c45750 or BACI_c51980 or MetaCyc_GHO7_4482_MONOMER or MetaCyc_GHO7_5094_MONOMER

12. S-adenosylmethioninamine:spermidine 3-aminopropyltransferase, EC 2.5.1.16, 2.5.1.22
   H(+) + 5'-S-methyl-5'-thioadenosine + spermine(4+) <=> spermidine(3+) + S-adenosylmethioninaminium  (intracellular)
   Genes: BACI_c51970 or BACI_c53650

13. L-Proline,2-oxoglutarate:oxygen oxidoreductase (4-hydroxylating), EC 1.14.11.-, 1.14.11.2, 1.14.11.29
   CO(2) + succinate(2-) + trans-4-hydroxy-L-proline zwitterion <=> L-proline + 2-oxoglutarate + dioxygen  (intracellular)
   Genes: BACI_c42010

14. L-Ornithine:2-oxo-acid aminotransferase, EC 2.6.1.13
   L-ornithinium(1+) + 2-oxoglutarate <=> L-glutamic 5-semialdehyde zwitterion + L-glutamate  (intracellular)
   Genes: BACI_c11850 or MetaCyc_GHO7_1160_MONOMER

15. L-Glutamate 5-semialdehyde:NAD+ oxidoreductase, EC 1.5.1.12
   H2O + L-glutamic 5-semialdehyde zwitterion + NAD(+) <=> 2 H(+) + NADH(2-) + L-glutamate  (intracellular)
   Genes: BACI_c03530

16. N2-Acetyl-L-ornithine:L-glutamate N-acetyltransferase, EC 2.3.1.35
   L-ornithinium(1+) + N-acetyl-L-glutamate(2-) <=> N(2)-acetyl-L-ornithine zwitterion + L-glutamate  (intracellular)
   Genes: BACI_c41020 or BACI_c04880 or BACI_c22580 or MetaCyc_GHO7_4020_MONOMER

17. N2-Acetyl-L-ornithine amidohydrolase, EC 3.5.1.14, 3.5.1.16
   H2O + N(2)-acetyl-L-ornithine zwitterion <=> L-ornithinium(1+) + acetate  (intracellular)
   Genes: BACI_c04880 or BACI_c22580 or BACI_c41020 or MetaCyc_GHO7_472_MONOMER or MetaCyc_GHO7_2208_MONOMER

18. Carbamoyl-phosphate:L-ornithine carbamoyltransferase, EC 2.1.3.3
   H(+) + L-citrulline zwitterion + phosphate <=> L-ornithinium(1+) + carbamoyl phosphate(2-)  (intracellular)
   Genes: BACI_c40990 or MetaCyc_GHO7_4017_MONOMER

19. L-Arginine amidinohydrolase, EC 3.5.3.1
   H2O + L-argininium(1+) <=> L-ornithinium(1+) + urea  (intracellular)
   Genes: BACI_c01930 or MetaCyc_GHO7_189_MONOMER

20. L-ornithine ammonia-lyase (cyclizing; L-proline-forming), EC 4.3.1.12
   L-ornithinium(1+) <=> L-proline + NH4(+)  (intracellular)
   Genes: BACI_c09410

21. 4-Guanidinobutanamide amidohydrolase, EC 3.5.1.4
   H2O + 4-guanidiniumylbutanamide(1+) <=> 4-guanidinobutanoic acid zwitterion + NH4(+)  (intracellular)
   Genes: BACI_c19040 or BACI_c20330 or BACI_c25730 or MetaCyc_GHO7_2518_MONOMER

22. N-Acetylputrescine:oxygen oxidoreductase(deaminating)(flavin-containing), EC 1.4.3.4
   H(+) + NH4(+) + 4-acetamidobutanal + hydrogen peroxide <=> H(+) + N-acetylputrescinium + H2O + dioxygen  (intracellular)
   Genes: BACI_c19070 or BACI_c19910 or MetaCyc_GHO7_1862_MONOMER or MetaCyc_GHO7_1944_MONOMER

23. N-Acetylputrescine acetylhydrolase, EC 3.5.1.62
   putrescine + acetate <=> N-acetylputrescinium + H2O  (intracellular)
   Genes: BACI_c19950 or BACI_c26470 or BACI_c50900

24. L-Arginine,NADPH:oxygen oxidoreductase (N-(omega)-hydroxyarginine-forming), EC 1.14.13.165, 1.14.13.39
   H(+) + dioxygen + NADPH + L-argininium(1+) <=> H(+) + N(omega)-hydroxyarginine + H2O + NADP(+)  (intracellular)
   Genes: BACI_c54380 or MetaCyc_GHO7_5331_MONOMER

25. L-Proline:NADP+ 5-oxidoreductase, EC 1.5.1.2
   2 H(+) + (S)-1-pyrroline-5-carboxylate + NADPH <=> L-proline + NADP(+)  (intracellular)
   Genes: BACI_c02370 or BACI_c29490 or BACI_c30840 or BACI_c41070 or BACI_c50190 or MetaCyc_GHO7_230_MONOMER or MetaCyc_GHO7_2886_MONOMER or MetaCyc_GHO7_3020_MONOMER or MetaCyc_GHO7_4025_MONOMER

26. trans-4-Hydroxy-L-proline:NADP+ 5-oxidoreductase, EC 1.5.1.12, 1.5.1.2
   H(+) + H(+) + NADPH + 1-pyrroline-3-hydroxy-5-carboxylate <=> NADP(+) + trans-4-hydroxy-L-proline zwitterion  (intracellular)
   Genes: BACI_c02370 or BACI_c29490 or BACI_c30840 or BACI_c41070

27. trans-4-Hydroxy-L-proline:NAD+ 5-oxidoreductase, EC 1.5.1.12, 1.5.1.2
   H(+) + H(+) + NADH(2-) + 1-pyrroline-3-hydroxy-5-carboxylate <=> NAD(+) + trans-4-hydroxy-L-proline zwitterion  (intracellular)
   Genes: BACI_c02370 or BACI_c29490 or BACI_c30840 or BACI_c41070

28. trans-4-Hydroxy-L-proline:(acceptor) oxidoreductase, EC 1.5.-.-, 1.5.1.12, 1.5.99.8
   H(+) + FADH2 + 1-pyrroline-3-hydroxy-5-carboxylate <=> trans-4-hydroxy-L-proline zwitterion + FAD  (intracellular)
   Genes: BACI_c02370 or BACI_c29490 or BACI_c30840 or BACI_c41070

29. L-Proline:NAD+ 5-oxidoreductase, EC 1.5.1.2, 1.5.99.8
   H(+) + H(+) + NADH(2-) + (S)-1-pyrroline-5-carboxylate <=> L-proline + NAD(+)  (intracellular)
   Genes: BACI_c02370 or BACI_c29490 or BACI_c30840 or BACI_c41070 or BACI_c50190

30. L-1-Pyrroline-3-hydroxy-5-carboxylate:NAD+ oxidoreductase, EC 1.5.1.-, 1.5.1.12
   2 H2O + NAD(+) + 1-pyrroline-3-hydroxy-5-carboxylate <=> H(+) + NADH(2-) + 4-hydroxy-L-glutamate(1-)  (intracellular)
   Genes: BACI_c03530 or MetaCyc_GHO7_343_MONOMER

31. L-1-Pyrroline-3-hydroxy-5-carboxylate:NADP+ oxidoreductase, EC 1.5.1.12
   2 H2O + NADP(+) + 1-pyrroline-3-hydroxy-5-carboxylate <=> H(+) + 4-hydroxy-L-glutamate(1-) + NADPH  (intracellular)
   Genes: BACI_c03530

32. L-erythro-4-Hydroxyglutamate:NAD+ oxidoreductase, EC 1.5.1.12, 1.5.99.8
   H2O + L-4-hydroxyglutamate semialdehyde + NAD(+) <=> 2 H(+) + NADH(2-) + 4-hydroxy-L-glutamate(1-)  (intracellular)
   Genes: BACI_c03530 or BACI_c50190

33. L-erythro-4-hydroxyglutamate:2-oxoglutarate aminotransferase, EC 2.6.1.1, 2.6.1.23
   2-oxoglutarate + 4-hydroxy-L-glutamate(1-) <=> L-glutamate + D-4-hydroxy-2-oxoglutarate  (intracellular)
   Genes: BACI_c15880 or BACI_c22110 or BACI_c52240

34. D-Aspartate:2-oxoglutarate aminotransferase, EC 2.6.1.21
   4-hydroxy-L-glutamate(1-) + oxaloacetate <=> D-4-hydroxy-2-oxoglutarate + D-aspartate(1-)  (intracellular)
   Genes: BACI_c22110 or BACI_c52240 or BACI_c15880

35. ATP:L-glutamate 5-phosphotransferase, EC 2.7.2.11
   ATP + L-glutamate <=> L-gamma-glutamyl phosphate(2-) + ADP  (intracellular)
   Genes: BACI_c29470 or MetaCyc_GHO7_2885_MONOMER

36. L-glutamate-5-semialdehyde:NADP+ 5-oxidoreductase (phosphorylating), EC 1.2.1.41
   H(+) + L-gamma-glutamyl phosphate(2-) + NADPH <=> L-glutamic 5-semialdehyde zwitterion + NADP(+) + phosphate  (intracellular)
   Genes: BACI_c29460 or MetaCyc_GHO7_2884_MONOMER

37. R03314
   H(+) + H2O + (S)-1-pyrroline-5-carboxylate <=> L-glutamic 5-semialdehyde zwitterion  (intracellular)

38. N-(omega)-Hydroxyarginine,NADPH:oxygen oxidoreductase (nitric-oxide-forming), EC 1.14.13.165, 1.14.13.39
   H(+) + 2 H2O + 2 L-citrulline zwitterion + 2 nitric oxide + NADP(+) <=> 2 H(+) + 2 N(omega)-hydroxyarginine + 2 dioxygen + NADPH  (intracellular)
   Genes: BACI_c54380 or MetaCyc_GHO7_5331_MONOMER

39. L-Arginine,NADPH:oxygen oxidoreductase (nitric-oxide-forming), EC 1.14.13.165, 1.14.13.39
   4 H2O + 2 L-citrulline zwitterion + 2 nitric oxide + 3 NADP(+) <=> H(+) + 4 dioxygen + 3 NADPH + 2 L-argininium(1+)  (intracellular)
   Genes: BACI_c54380 or MetaCyc_GHO7_5331_MONOMER

40. 2-(Nomega-L-arginino)succinate arginine-lyase (fumarate-forming), EC 4.3.2.1
   L-argininium(1+) + fumarate(2-) <=> (N(omega)-L-arginino)succinate(1-)  (intracellular)
   Genes: BACI_c34930 or BACI_c46250 or MetaCyc_GHO7_3425_MONOMER or MetaCyc_GHO7_4532_MONOMER

41. L-Citrulline:L-aspartate ligase (AMP-forming), EC 6.3.4.5
   H(+) + diphosphate(3-) + AMP + (N(omega)-L-arginino)succinate(1-) <=> L-citrulline zwitterion + ATP + L-aspartate(1-)  (intracellular)
   Genes: BACI_c46260 or MetaCyc_GHO7_4533_MONOMER

42. N-acetyl-L-citrulline amidohydrolase, EC 3.5.1.16, 3.5.1.-
   H2O + N-acetyl-L-citrullinate <=> L-citrulline zwitterion + acetate  (intracellular)
   Genes: BACI_c04880 or BACI_c22580 or MetaCyc_GHO7_472_MONOMER or MetaCyc_GHO7_2208_MONOMER

43. L-Arginine iminohydrolase, EC 3.5.3.15, 3.5.3.6
   H2O + L-argininium(1+) <=> NH4(+) + L-citrulline zwitterion  (intracellular)
   Genes: BACI_c54380

44. L-Glutamate:NADP+ oxidoreductase (deaminating), EC 1.4.1.13, 1.4.1.2, 1.4.1.3, 1.4.1.4
   H2O + NADP(+) + L-glutamate <=> H(+) + NH4(+) + 2-oxoglutarate + NADPH  (intracellular)
   Genes: BACI_c05210 or BACI_c15350 or BACI_c15880 or MetaCyc_GHO7_2615_MONOMER or MetaCyc_GHO7_505_MONOMER or MetaCyc_GHO7_1499_MONOMER

45. urea-1-carboxylate amidohydrolase, EC 3.5.1.54
   3 H(+) + urea-1-carboxylate + H2O <=> 2 CO(2) + 2 NH4(+)  (intracellular)
   Genes: MetaCyc_GHO7_2980_MONOMER

46. L-arginine carboxy-lyase (agmatine-forming), EC 4.1.1.19
   H(+) + L-argininium(1+) <=> CO(2) + agmatinium(2+)  (intracellular)
   Genes: MetaCyc_GHO7_3845_MONOMER

47. Agmatine amidinohydrolase, EC 3.5.3.11
   H2O + agmatinium(2+) <=> urea + putrescine  (intracellular)
   Genes: BACI_c53640 or MetaCyc_GHO7_5258_MONOMER

48. ATP:carbamate phosphotransferase, EC 2.7.2.2
   2 H(+) + carbamoyl phosphate(2-) + ADP <=> CO(2) + NH4(+) + ATP  (intracellular)

49. ATP:L-arginine Nomega-phosphotransferase, EC 2.7.3.3
   H(+) + N(omega)-phosphonato-L-arginine + ADP <=> ATP + L-argininium(1+)  (intracellular)
   Genes: MetaCyc_GHO7_105_MONOMER

50. 4-Aminobutyraldehyde:NAD+ oxidoreductase, EC 1.2.1.3
   H2O + 4-ammoniobutanal + NADP(+) <=> 2 H(+) + 4-aminobutanoate + NADPH  (intracellular)
   Genes: BACI_c13180 or BACI_c34980

51. 4-aminobutanal:NAD+ 1-oxidoreductase, EC 1.2.1.-, 1.2.1.19, 1.2.1.3
   H2O + 4-ammoniobutanal + NAD(+) <=> 2 H(+) + NADH(2-) + 4-aminobutanoate  (intracellular)
   Genes: BACI_c13180 or BACI_c34980

52. N4-Acetylaminobutanal:NAD+ oxidoreductase, EC 1.2.1.3
   2 H(+) + NADH(2-) + 4-acetamidobutanoate <=> 4-acetamidobutanal + H2O + NAD(+)  (intracellular)
   Genes: BACI_c13180 or BACI_c34980 or MetaCyc_GHO7_3430_MONOMER

53. L-proline:(acceptor) oxidoreductase, EC 1.5.99.8
   H(+) + AH2 + (S)-1-pyrroline-5-carboxylate <=> L-proline + an oxidized electron acceptor  (intracellular)
   Genes: BACI_c50190 or BACI_c02370 or BACI_c29490 or BACI_c30840 or BACI_c41070 or MetaCyc_GHO7_4920_MONOMER

54. R00135, EC 3.4.11.5
   H2O + a peptide <=> L-proline + a peptide  (intracellular)
   Genes: BACI_c21740 or BACI_c46650

55. proline racemase, EC 5.1.1.4
   D-proline zwitterion <=> L-proline  (intracellular)
   Genes: BACI_c27990 or MetaCyc_GHO7_916_MONOMER or MetaCyc_GHO7_2739_MONOMER or MetaCyc_GHO7_2740_MONOMER

56. ATP:N-acetyl-L-glutamate 5-phosphotransferase, EC 2.7.2.8
   ATP + N-acetyl-L-glutamate(2-) <=> N-acetyl-L-gamma-glutamyl phosphate(3-) + ADP  (intracellular)
   Genes: BACI_c41010 or MetaCyc_GHO7_4019_MONOMER